AGORA2 Lachnoclostridium nov ERR2230151: Sulfur metabolism
Organism: Lachnoclostridium nov ERR2230151
4 reactions and 7 genes.
Reactions are grouped by the subsystem they have in other AGORA2 strains.

1. Sulfite reductase (ferredoxin) (FXXRDO), EC 1.8.7.1
   3 Oxidized ferredoxin + 3 H2O + Hydrogen sulfide <=> 3 Reduced ferredoxin + 2 H+ + Sulfite  (cytoplasm)
   Genes: ERR2230151.contigs.RAST.CDS.975

2. AMP,sulfite:(FAD) oxidoreductase (AMPSO3OX), EC 1.8.99.2
   AMP + FAD + 2 H+ + Sulfite <=> 5-adenylyl sulfate(2-) + FADH2  (cytoplasm)
   Genes: ERR2230151.contigs.RAST.CDS.2342 and ERR2230151.contigs.RAST.CDS.2343

3. Sulfate adenyltransferase (SADT2), EC 2.7.7.4
   ATP + GTP + H2O + sulfate => 5-adenylyl sulfate(2-) + GDP + phosphate + Diphosphate  (cytoplasm)
   Genes: ERR2230151.contigs.RAST.CDS.2341 and ERR2230151.contigs.RAST.CDS.2340

4. Thioredoxin reductase (EC 1.8.1.9) (TRDRr)
   H+ + NADPH + Oxidized thioredoxin <=> NADP+ + Reduced thioredoxin  (cytoplasm)
   Genes: ERR2230151.contigs.RAST.CDS.1684 or ERR2230151.contigs.RAST.CDS.1370

Genes: ERR2230151.contigs.RAST.CDS.2342, ERR2230151.contigs.RAST.CDS.2343, ERR2230151.contigs.RAST.CDS.975, ERR2230151.contigs.RAST.CDS.2341, ERR2230151.contigs.RAST.CDS.2340, ERR2230151.contigs.RAST.CDS.1684, ERR2230151.contigs.RAST.CDS.1370